blankName (saracardoso/Metabolic_Models): Biopterin metabolism
Organism: Homo sapiens
27 reactions and 12 genes.

1. MAR04160, EC 3.5.4.16
   GTP + H2O -> 6-[(1S,2R)-1,2-dihydroxy-3-triphosphooxypropyl]-7,8-dihydropterin + formate + H+  (cytosol)
   Genes: GCH1
   Evidence: PMID 10727395

2. MAR04163, EC 4.2.3.12
   6-[(1S,2R)-1,2-dihydroxy-3-triphosphooxypropyl]-7,8-dihydropterin -> 6-pyruvoyltetrahydropterin + triphosphate  (cytosol)
   Genes: PTS
   Evidence: PMID 7493990

3. MAR04165, EC 1.1.1.153
   6-pyruvoyltetrahydropterin + 2 H+ + 2 NADPH <-> 2 NADP+ + tetrahydrobiopterin  (cytosol)
   Genes: SPR

4. MAR04523, EC 1.5.1.34
   dihydrobiopterin + H+ + NADPH <-> NADP+ + tetrahydrobiopterin  (cytosol)
   Genes: QDPR
   Evidence: PMID 7317032

5. L-Tryptophan, Tetrahydrobiopterin:Oxygen Oxidoreductase (5-Hydroxylating) (MAR02119), EC 1.14.16.4
   O2 + tetrahydrobiopterin + tryptophan -> 5-hydroxy-L-tryptophan + dihydrobiopterin + H2O  (cytosol)
   Genes: TPH1 or TPH2 Closed in the default model.

6. MAR08740
   5-methyl-THF + dihydrobiopterin -> 5,10-methylene-THF + H+ + tetrahydrobiopterin  (cytosol) Closed in the default model.

7. MAR04166, EC 1.1.1.153, 1.1.1.220
   6-pyruvoyltetrahydropterin + H+ + NADPH -> 6-lactoyl-5,6,7,8-tetrahydropterin + NADP+  (cytosol)
   Genes: SPR
   Evidence: PMID 1883349, 2511841

8. MAR04167, EC 1.1.1.153
   6-lactoyl-5,6,7,8-tetrahydropterin + H+ + NADPH -> NADP+ + tetrahydrobiopterin  (cytosol)
   Genes: SPR
   Evidence: PMID 1883349

9. MAR04816, EC 3.1.3.1
   6-[(1S,2R)-1,2-dihydroxy-3-triphosphooxypropyl]-7,8-dihydropterin + 3 H2O -> dihydroneopterin + 2 H+ + 3 Pi  (cytosol)
   Genes: ALPL or ALPP or ALPG or ALPI
   Evidence: PMID 1730777 Closed in the default model.

10. MAR04833, EC 3.5.4.16
   2,5-diaminopyrimidine nucleoside triphosphate + formate + H+ -> formamidopyrimidine nucleoside triphosphate + H2O  (cytosol)
   Genes: GCH1
   Evidence: PMID 10727395 Closed in the default model.

11. MAR04162, EC 3.5.4.16
   GTP + H2O -> 6-[(1S,2R)-1,2-dihydroxy-3-triphosphooxypropyl]-7,8-dihydropterin + formate + H+  (nucleus)
   Genes: GCH1
   Evidence: PMID 10727395

12. MAR08738, EC 4.2.3.12
   6-[(1S,2R)-1,2-dihydroxy-3-triphosphooxypropyl]-7,8-dihydropterin -> 6-pyruvoyltetrahydropterin + triphosphate  (nucleus)
   Genes: PTS

13. MAR08739, EC 1.1.1.153
   6-pyruvoyltetrahydropterin + 2 H+ + 2 NADPH -> 2 NADP+ + tetrahydrobiopterin  (nucleus)
   Genes: SPR

14. MAR04834, EC 3.5.4.16
   2,5-diaminopyrimidine nucleoside triphosphate + formate + H+ -> formamidopyrimidine nucleoside triphosphate + H2O  (nucleus)
   Genes: GCH1
   Evidence: PMID 10727395 Closed in the default model.

15. MAR04169, EC 3.5.4.16
   GTP + H2O -> formamidopyrimidine nucleoside triphosphate  (cytosol)
   Genes: GCH1
   Evidence: PMID 10727395 Closed in the default model.

16. MAR04170, EC 3.5.4.16
   GTP + H2O -> formamidopyrimidine nucleoside triphosphate  (nucleus)
   Genes: GCH1
   Evidence: PMID 10727395 Closed in the default model.

17. MAR04539, EC 4.2.1.96
   4alpha-hydroxytetrahydrobiopterin <-> H2O + O2-4a-cyclic-tetrahydrobiopterin  (cytosol)
   Genes: PCBD2 or PCBD1
   Evidence: PMID 10727395, 8921004, 10727395, 10727395, 10727395

18. MAR04541, EC 4.2.1.96
   O2-4a-cyclic-tetrahydrobiopterin <-> quinonoid dihydrobiopterin  (cytosol)
   Genes: PCBD2 or PCBD1

19. MAR04543, EC 4.2.1.96
   4alpha-hydroxytetrahydrobiopterin <-> H2O + quinonoid dihydrobiopterin  (cytosol)
   Genes: PCBD2 or PCBD1
   Evidence: PMID 1988938, 1355046, 10727395

20. MAR04540, EC 4.2.1.96
   4alpha-hydroxytetrahydrobiopterin <-> H2O + O2-4a-cyclic-tetrahydrobiopterin  (nucleus)
   Genes: PCBD2 or PCBD1
   Evidence: PMID 10727395, 8921004, 10727395, 10727395, 10727395

21. MAR04542, EC 4.2.1.96
   O2-4a-cyclic-tetrahydrobiopterin <-> quinonoid dihydrobiopterin  (nucleus)
   Genes: PCBD2 or PCBD1
   Evidence: PMID 8921004

22. MAR04544, EC 4.2.1.96
   4alpha-hydroxytetrahydrobiopterin <-> H2O + quinonoid dihydrobiopterin  (nucleus)
   Genes: PCBD2 or PCBD1
   Evidence: PMID 1988938, 1355046, 10727395

23. MAR04817, EC 3.5.4.16
   2,5-diamino-6-(5-triphosphoryl-3,4-trihydroxy-2-oxopentyl)-amino-4-oxopyrimidine -> 6-[(1S,2R)-1,2-dihydroxy-3-triphosphooxypropyl]-7,8-dihydropterin + H2O  (cytosol)
   Genes: GCH1
   Evidence: PMID 10727395 Closed in the default model.

24. MAR04818, EC 3.5.4.16
   2,5-diamino-6-(5-triphosphoryl-3,4-trihydroxy-2-oxopentyl)-amino-4-oxopyrimidine -> 6-[(1S,2R)-1,2-dihydroxy-3-triphosphooxypropyl]-7,8-dihydropterin + H2O  (nucleus)
   Genes: GCH1
   Evidence: PMID 10727395 Closed in the default model.

25. MAR04835, EC 3.5.4.16
   2,5-diamino-6-(5-triphosphoryl-3,4-trihydroxy-2-oxopentyl)-amino-4-oxopyrimidine -> 2,5-diaminopyrimidine nucleoside triphosphate  (cytosol)
   Genes: GCH1
   Evidence: PMID 10727395 Closed in the default model.

26. MAR04836, EC 3.5.4.16
   2,5-diamino-6-(5-triphosphoryl-3,4-trihydroxy-2-oxopentyl)-amino-4-oxopyrimidine -> 2,5-diaminopyrimidine nucleoside triphosphate  (nucleus)
   Genes: GCH1
   Evidence: PMID 10727395 Closed in the default model.

27. MAR08538, EC 4.2.1.96
   4alpha-hydroxytetrahydrobiopterin -> dihydrobiopterin + H2O  (cytosol)
   Genes: PCBD2 or PCBD1

Genes: GCH1, PTS, SPR, QDPR, PCBD2, PCBD1, ALPL, ALPP, ALPG, ALPI, TPH1, TPH2